A KEGG organism pathway
Organism: Lactococcus lactis subsp. lactis KF147 (Prokaryotes > Bacteria > Bacilli > Lactococcus)
Genes are placed on KEGG's reference pathway by orthology. The organism may not use every step.

## Reactions
* 1-Acyl-sn-glycerol 3-phosphate => Phosphatidate. Phosphatidate + CoA <=> 1-Acyl-sn-glycerol 3-phosphate + Acyl-CoA (R02241, EC 2.3.1.51). Catalysed by 1-acyl-sn-glycerol-3-phosphate acyltransferase: ybbE (LLKF_0079).
* Glycerol => sn-Glycerol 3-phosphate. ATP + Glycerol <=> ADP + sn-Glycerol 3-phosphate (R00847, EC 2.7.1.30). Catalysed by glycerol kinase: glpK (LLKF_1311).
* Acyl phosphate + sn-Glycerol 3-phosphate => 1-Acyl-sn-glycerol 3-phosphate. Acyl phosphate + sn-Glycerol 3-phosphate <=> 1-Acyl-sn-glycerol 3-phosphate + Orthophosphate (R12241, EC 2.3.1.275). Catalysed by acyl phosphate:glycerol-3-phosphate acyltransferase: ykaC (LLKF_1007).
* 1,2-Diacyl-sn-glycerol => Phosphatidate. ATP + 1,2-Diacyl-sn-glycerol <=> ADP + Phosphatidate (R02240, EC 2.7.1.107). Catalysed by diacylglycerol kinase (ATP): yecE (LLKF_0472).
* Diglucosyldiacylglycerol => Glycerophosphoglycoglycerolipid. Phosphatidylglycerol + Diglucosyldiacylglycerol <=> 1,2-Diacyl-sn-glycerol + Glycerophosphoglycoglycerolipid (R05081, EC 2.7.8.20). Catalysed by lipoteichoic acid synthase: yibC (LLKF_0824).
* Digalactosyl-diacylglycerol => 1,2-Diacyl-3-beta-D-galactosyl-sn-glycerol. Digalactosyl-diacylglycerol + H2O <=> 1,2-Diacyl-3-beta-D-galactosyl-sn-glycerol + D-Galactose (R04470, EC 3.2.1.22). Catalysed by alpha-galactosidase: aga (LLKF_2267).
* 1,2-Diacyl-sn-glycerol => 1,2-Diacyl-3-alpha-D-glucosyl-sn-glycerol. UDP-glucose + 1,2-Diacyl-sn-glycerol <=> UDP + 1,2-Diacyl-3-alpha-D-glucosyl-sn-glycerol (R10850, EC 2.4.1.337). Catalysed by 1,2-diacylglycerol 3-alpha-glucosyltransferase: ywaG (LLKF_2386).
* 1,2-Diacyl-3-alpha-D-glucosyl-sn-glycerol => alpha-Kojibiosyldiacylglycerol. UDP-glucose + 1,2-Diacyl-3-alpha-D-glucosyl-sn-glycerol <=> UDP + alpha-Kojibiosyldiacylglycerol (R05164, EC 2.4.1.208). Catalysed by 1,2-diacylglycerol-3-alpha-glucose alpha-1,2-glucosyltransferase: ywaF (LLKF_2385).
* alpha-Kojibiosyldiacylglycerol => Glycerophosphoglycoglycerolipid. Phosphatidylglycerol + alpha-Kojibiosyldiacylglycerol <=> 1,2-Diacyl-sn-glycerol + Glycerophosphoglycoglycerolipid (R10849, EC 2.7.8.20). Catalysed by lipoteichoic acid synthase: yibC.
* Glycerone => Glycerone phosphate. Phosphoenolpyruvate + Glycerone <=> Pyruvate + Glycerone phosphate (R01012, EC 2.7.1.121). Catalysed by phosphoenolpyruvate---glycerone phosphotransferase subunit DhaK: dhaK (LLKF_0245); phosphoenolpyruvate---glycerone phosphotransferase subunit DhaL: dhaL (LLKF_0246); phosphoenolpyruvate---glycerone phosphotransferase subunit DhaM: dhaM (LLKF_0247).
* Acyl-[acyl-carrier protein] => Acyl phosphate. Acyl-[acyl-carrier protein] + Orthophosphate <=> Acyl phosphate + Acyl-carrier protein (R12240, EC 2.3.1.274). Catalysed by phosphate acyltransferase: plsX (LLKF_0046).

Name of this pathway: Glycerolipid metabolism - Lactococcus lactis subsp. lactis KF147
KEGG pathway llk00561
Class: Metabolism > Lipid metabolism
